Cardiolipin Biosynthesis CL(i-16:0/a-17:0/a-17:0/18:0) (PW578721)

Organism: Bos taurus
Category: Metabolic
Propagated by homology from PW375050

Summary
Cardiolipin (CL) is an important component of the inner mitochondrial membrane where it constitutes about 20% of the total lipid composition. It is essential for the optimal function of numerous enzymes that are involved in mitochondrial energy metabolism (Wikipedia). Cardiolipin biosynthesis occurs mainly in the mitochondria, but there also exists an alternative synthesis route for CDP-diacylglycerol that takes place in the endoplasmic reticulum. This second route may supplement this pathway. All membrane-localized enzymes are coloured dark green in the image. First, dihydroxyacetone phosphate (or glycerone phosphate) from glycolysis is used by the cytosolic enzyme glycerol-3-phosphate dehydrogenase [NAD(+)] to synthesize sn-glycerol 3-phosphate. Second, the mitochondrial outer membrane enzyme glycerol-3-phosphate acyltransferase esterifies an acyl-group to the sn-1 position of sn-glycerol 3-phosphate to form 1-acyl-sn-glycerol 3-phosphate (lysophosphatidic acid or LPA). Third, the enzyme 1-acyl-sn-glycerol-3-phosphate acyltransferase converts LPA into phosphatidic acid (PA or 1,2-diacyl-sn-glycerol 3-phosphate) by esterifying an acyl-group to the sn-2 position of the glycerol backbone. PA is then transferred to the inner mitochondrial membrane to continue cardiolipin synthesis. Fourth, magnesium-dependent phosphatidate cytidylyltransferase catalyzes the conversion of PA into CDP-diacylglycerol. Fifth, CDP-diacylglycerol--glycerol-3-phosphate 3-phosphatidyltransferase synthesizes phosphatidylglycerophosphate (PGP). Sixth, phosphatidylglycerophosphatase and protein-tyrosine phosphatase dephosphorylates PGP to form phosphatidylglycerol (PG). Last, cardiolipin synthase catalyzes the synthesis of cardiolipin by transferring a phosphatidyl group from a second CDP-diacylglycerol to PG. It requires a divalent metal cation cofactor.

Proteins
Glycerol-3-phosphate dehydrogenase [NAD(+)], cytoplasmic (GPD1, Q5EA88); Glycerol-3-phosphate dehydrogenase [NAD(+)], cytoplasmic (GPD1, Q2HJE6); Phosphatidate cytidylyltransferase 2 (CDS2, A0JNC1); CDP-diacylglycerol--glycerol-3-phosphate 3-phosphatidyltransferase, mitochondrial (PGS1, Q2KJ28); Glycerol-3-phosphate acyltransferase; 1-Acyl-sn-glycerol-3-phosphate acyltransferase epsilon; Phosphatidylglycerophosphatase and protein-tyrosine phosphatase 1; Cardiolipin synthase

Genes in the diagram
GPAM, AGPAT4, PTPMT1, CRLS1

Metabolites
Anteisoheptadecanoyl-CoA; CDP-DG(i-16:0/a-17:0); Coenzyme A; Cytidine monophosphate; Cytidine triphosphate; Dihydroxyacetone phosphate; Glycerol 3-phosphate; Hydrogen Ion; Isohexadecanoyl-CoA; NAD; NADH; PG(16:0/16:0); Phosphate; Pyrophosphate; Water

Reactions among these elements
1. Dihydroxyacetone phosphate + NADH => Glycerol 3-phosphate + NAD; catalysed by Glycerol-3-phosphate dehydrogenase [NAD(+)], cytoplasmic (GPD1)